output_pathwaytools_LF82 (PaulineGHG/aucomana): pyrimidine deoxyribonucleotides de novo biosynthesis I
Organism: an organism or community that the file does not name
8 reactions and 8 genes.

reaction | equation | compartment | EC | gene rule | PMID
ribonucleoside-diphosphate reductase 2 | CDP + a reduced thioredoxin -> dCDP + an oxidized thioredoxin + H2O | cytosol | - | (LF82_1514) or (LF82_1515) or (LF82_1511) or (LF82_1512) | -
Nucleoside diphosphate kinase | dCDP + ATP -> dCTP + ADP | cytosol | - | LF82_1474 | -
ribonucleoside-diphosphate reductase 2 | UDP + a reduced thioredoxin -> dUDP + an oxidized thioredoxin + H2O | cytosol | - | (LF82_1511) or (LF82_1515) or (LF82_1514) or (LF82_1512) | -
Nucleoside diphosphate kinase | dUDP + ATP -> dUTP + ADP | cytosol | - | LF82_1474 | -
Deoxyuridine 5'-triphosphate nucleotidohydrolase | dUTP + H2O -> H+ + dUMP + diphosphate | cytosol | - | LF82_0534 | -
Thymidylate synthase | a 5,10-methylenetetrahydrofolate + dUMP -> dTMP + a 7,8-dihydrofolate | cytosol | - | LF82_2267 | -
Thymidylate kinase | ATP + dTMP -> ADP + dTDP | cytosol | - | LF82_2273 | -
Nucleoside diphosphate kinase | dTDP + ATP -> dTTP + ADP | cytosol | - | LF82_1474 | -

Genes: LF82_1514, LF82_1515, LF82_1511, LF82_1512, LF82_1474, LF82_2273, LF82_0534, LF82_2267